Cardiolipin Biosynthesis CL(10:0/i-14:0/21:0/22:0) (PW182851)

Organism: Homo sapiens
Category: Metabolic

Description
Cardiolipin (CL) is an important component of the inner mitochondrial membrane where it constitutes about 20% of the total lipid composition. It is essential for the optimal function of numerous enzymes that are involved in mitochondrial energy metabolism (Wikipedia). Cardiolipin biosynthesis occurs mainly in the mitochondria, but there also exists an alternative synthesis route for CDP-diacylglycerol that takes place in the endoplasmic reticulum. This second route may supplement this pathway. All membrane-localized enzymes are coloured dark green in the image. First, dihydroxyacetone phosphate (or glycerone phosphate) from glycolysis is used by the cytosolic enzyme glycerol-3-phosphate dehydrogenase [NAD(+)] to synthesize sn-glycerol 3-phosphate. Second, the mitochondrial outer membrane enzyme glycerol-3-phosphate acyltransferase esterifies an acyl-group to the sn-1 position of sn-glycerol 3-phosphate to form 1-acyl-sn-glycerol 3-phosphate (lysophosphatidic acid or LPA). Third, the enzyme 1-acyl-sn-glycerol-3-phosphate acyltransferase converts LPA into phosphatidic acid (PA or 1,2-diacyl-sn-glycerol 3-phosphate) by esterifying an acyl-group to the sn-2 position of the glycerol backbone. PA is then transferred to the inner mitochondrial membrane to continue cardiolipin synthesis. Fourth, magnesium-dependent phosphatidate cytidylyltransferase catalyzes the conversion of PA into CDP-diacylglycerol. Fifth, CDP-diacylglycerol--glycerol-3-phosphate 3-phosphatidyltransferase synthesizes phosphatidylglycerophosphate (PGP). Sixth, phosphatidylglycerophosphatase and protein-tyrosine phosphatase dephosphorylates PGP to form phosphatidylglycerol (PG). Last, cardiolipin synthase catalyzes the synthesis of cardiolipin by transferring a phosphatidyl group from a second CDP-diacylglycerol to PG. It requires a divalent metal cation cofactor.

References
PMID 16678169, PMID 21173190, PMID 22409430, PMID 18238778, PMID 16460752